Cardiolipin Biosynthesis CL(22:5(7Z,10Z,13Z,16Z,19Z)/18:4(6Z,9Z,12Z,15Z)/20:4(5Z,8Z,11Z,14Z)/22:6(4Z,7Z,10Z,13Z,16Z,19Z)) (SMP0244965)

Organism: Homo sapiens
Category: Metabolite Pathway / Metabolic

Summary
Cardiolipin (CL) is an important component of the inner mitochondrial membrane where it constitutes about 20% of the total lipid composition. It is essential for the optimal function of numerous enzymes that are involved in mitochondrial energy metabolism (Wikipedia). Cardiolipin biosynthesis occurs mainly in the mitochondria, but there also exists an alternative synthesis route for CDP-diacylglycerol that takes place in the endoplasmic reticulum. This second route may supplement this pathway. All membrane-localized enzymes are coloured dark green in the image. First, dihydroxyacetone phosphate (or glycerone phosphate) from glycolysis is used by the cytosolic enzyme glycerol-3-phosphate dehydrogenase [NAD(+)] to synthesize sn-glycerol 3-phosphate. Second, the mitochondrial outer membrane enzyme glycerol-3-phosphate acyltransferase esterifies an acyl-group to the sn-1 position of sn-glycerol 3-phosphate to form 1-acyl-sn-glycerol 3-phosphate (lysophosphatidic acid or LPA). Third, the enzyme 1-acyl-sn-glycerol-3-phosphate acyltransferase converts LPA into phosphatidic acid (PA or 1,2-diacyl-sn-glycerol 3-phosphate) by esterifying an acyl-group to the sn-2 position of the glycerol backbone. PA is then transferred to the inner mitochondrial membrane to continue cardiolipin synthesis. Fourth, magnesium-dependent phosphatidate cytidylyltransferase catalyzes the conversion of PA into CDP-diacylglycerol. Fifth, CDP-diacylglycerol--glycerol-3-phosphate 3-phosphatidyltransferase synthesizes phosphatidylglycerophosphate (PGP). Sixth, phosphatidylglycerophosphatase and protein-tyrosine phosphatase dephosphorylates PGP to form phosphatidylglycerol (PG). Last, cardiolipin synthase catalyzes the synthesis of cardiolipin by transferring a phosphatidyl group from a second CDP-diacylglycerol to PG. It requires a divalent metal cation cofactor.

Reactions among these elements
1. Dihydroxyacetone phosphate + NADH => Glycerol 3-phosphate + NAD; enzyme: Glycerol-3-phosphate dehydrogenase [NAD(+)], cytoplasmic (GPD1)
2. Clupanodonoyl-CoA + Glycerol 3-phosphate => Coenzyme A + LysoPA(22:5(7Z,10Z,13Z,16Z,19Z)/0:0); enzyme: Glycerol-3-phosphate acyltransferase (GPAM)

Proteins
Glycerol-3-phosphate dehydrogenase [NAD(+)], cytoplasmic (GPD1, P21695); 1-Acyl-sn-glycerol-3-phosphate acyltransferase epsilon (AGPAT5, Q9NUQ2); Phosphatidate cytidylyltransferase 2 (CDS2, O95674); CDP-diacylglycerol--glycerol-3-phosphate 3-phosphatidyltransferase, mitochondrial (PGS1, Q32NB8); Phosphatidylglycerophosphatase and protein-tyrosine phosphatase 1 (PTPMT1, Q8WUK0); Cardiolipin synthase (CRLS1, Q9UJA2); Glycerol-3-phosphate acyltransferase

Genes in the diagram
GPAM

Metabolites
CDP-DG(20:4(5Z,8Z,11Z,14Z)/22:6(4Z,7Z,10Z,13Z,16Z,19Z)); Clupanodonoyl-CoA; Coenzyme A; Cytidine monophosphate; Cytidine triphosphate; Dihydroxyacetone phosphate; Glycerol 3-phosphate; Hydrogen Ion; LysoPA(22:5(7Z,10Z,13Z,16Z,19Z)/0:0); NAD; NADH; PA(22:5(7Z,10Z,13Z,16Z,19Z)/18:4(6Z,9Z,12Z,15Z)); PG(16:0/16:0); Phosphate; Pyrophosphate; Stearidonoyl-CoA; Water

References
PMID 16678169, PMID 21173190, PMID 22409430, PMID 16460752, PMID 24549054, PMID 7772607, PMID 14702039, PMID 17974005